# Cardiolipin Biosynthesis CL(i-12:0/i-13:0/i-24:0/a-21:0) (SMP0051696, PW052604)

Organism: Homo sapiens
Category: Disease

## Description
Cardiolipin (CL) is an important component of the inner mitochondrial membrane where it constitutes about 20% of the total lipid composition. It is essential for the optimal function of numerous enzymes that are involved in mitochondrial energy metabolism. (Wikipedia) Cardiolipin biosynthesis occurs mainly in the mitochondria, but there also exists an alternative synthesis route for CDP-diacylglycerol that takes place in the endoplasmic reticulum. This second route may supplement this pathway. All membrane-localized enzymes are coloured dark green in the image. First, dihydroxyacetone phosphate (or glycerone phosphate) from glycolysis is used by the cytosolic enzyme glycerol-3-phosphate dehydrogenase [NAD(+)] to synthesize sn-glycerol 3-phosphate. Second, the mitochondrial outer membrane enzyme glycerol-3-phosphate acyltransferase esterifies an acyl-group to the sn-1 position of sn-glycerol 3-phosphate to form 1-acyl-sn-glycerol 3-phosphate (lysophosphatidic acid or LPA). Third, the enzyme 1-acyl-sn-glycerol-3-phosphate acyltransferase converts LPA into phosphatidic acid (PA or 1,2-diacyl-sn-glycerol 3-phosphate) by esterifying an acyl-group to the sn-2 position of the glycerol backbone. PA is then transferred to the inner mitochondrial membrane to continue cardiolipin synthesis. Fourth, magnesium-dependent phosphatidate cytidylyltransferase catalyzes the conversion of PA into CDP-diacylglycerol. Fifth, CDP-diacylglycerol--glycerol-3-phosphate 3-phosphatidyltransferase synthesizes phosphatidylglycerophosphate (PGP). Sixth, phosphatidylglycerophosphatase and protein-tyrosine phosphatase dephosphorylates PGP to form phosphatidylglycerol (PG). Last, cardiolipin synthase catalyzes the synthesis of cardiolipin by transferring a phosphatidyl group from a second CDP-diacylglycerol to PG. It requires a divalent metal cation cofactor. Newly synthesized cardiolipins undergo remodeling, a process carried out by the enzyme tafazzin. A mutated tafazzin gene disrupts this post-synthetic remodeling and causes Barth syndrome (BTHS), an X-linked human disease (PMID: 16973164). BTHS patients seem to lack acyl specificity and consequently, many potential cardiolipin species can exist (PMID: 16226238).

## Reactions
1. NADH + Dihydroxyacetone phosphate + Hydrogen Ion => NAD + Glycerol 3-phosphate; enzyme: Glycerol-3-phosphate dehydrogenase [NAD(+)], cytoplasmic (GPD1)
2. Isododecanoyl-CoA + Glycerol 3-phosphate => Coenzyme A + LPA(i-12:0/0:0); enzyme: Glycerol-3-phosphate acyltransferase 1, mitochondrial (GPAM)
3. LPA(i-12:0/0:0) + Isotridecanoyl-CoA => PA(i-12:0/i-13:0) + Coenzyme A; enzyme: 1-acyl-sn-glycerol-3-phosphate acyltransferase epsilon (AGPAT5)
4. PA(i-12:0/i-13:0) + Cytidine triphosphate => Pyrophosphate + CDP-DG(i-12:0/i-13:0); enzyme: Phosphatidate cytidylyltransferase 2 (CDS2); EC 2.7.7.41
5. CDP-DG(i-12:0/i-13:0) + Glycerol 3-phosphate => Cytidine monophosphate + PGP(i-12:0/i-13:0); enzyme: CDP-diacylglycerol--glycerol-3-phosphate 3-phosphatidyltransferase, mitochondrial (PGS1); EC 2.7.8.5
6. Water + PGP(i-12:0/i-13:0) => PG(i-12:0/i-13:0) + Phosphate; enzyme: Phosphatidylglycerophosphatase and protein-tyrosine phosphatase 1 (PTPMT1)
7. PG(i-12:0/i-13:0) + CDP-DG(i-24:0/a-21:0) => Cytidine monophosphate + CL(i-12:0/i-13:0/i-24:0/a-21:0); enzyme: Cardiolipin synthase (CRLS1)

## Linked pathways
Glycolysis via Dihydroxyacetone phosphate

## Proteins
Phosphatidate cytidylyltransferase 2 (CDS2, O95674); Cardiolipin synthase (CRLS1, Q9UJA2); CDP-diacylglycerol--glycerol-3-phosphate 3-phosphatidyltransferase, mitochondrial (PGS1, Q32NB8); Glycerol-3-phosphate acyltransferase 1, mitochondrial (GPAM, Q9HCL2); Glycerol-3-phosphate dehydrogenase [NAD(+)], cytoplasmic (GPD1, P21695); Phosphatidylglycerophosphatase and protein-tyrosine phosphatase 1 (PTPMT1, Q8WUK0); 1-acyl-sn-glycerol-3-phosphate acyltransferase epsilon (AGPAT5, Q9NUQ2)

## Metabolites
CDP-DG(i-12:0/i-13:0); CDP-DG(i-24:0/a-21:0); CL(i-12:0/i-13:0/i-24:0/a-21:0); Coenzyme A; Cytidine monophosphate; Cytidine triphosphate; Dihydroxyacetone phosphate; Glycerol 3-phosphate; Hydrogen Ion; Isododecanoyl-CoA; Isotridecanoyl-CoA; LPA(i-12:0/0:0); NAD; NADH; PA(i-12:0/i-13:0); PG(i-12:0/i-13:0); PGP(i-12:0/i-13:0); Phosphate; Pyrophosphate; Water

## References
PMID 16678169, PMID 21173190, PMID 22409430, PMID 18238778, PMID 16460752, PMID 24549054, PMID 7772607, PMID 14702039, PMID 17974005